One subsystem of Model Exported from COBRA Toolbox (hongzhonglu/yeast_GEM_multi_omics_analysis), a genome-scale metabolic model of Saccharomyces cerevisiae S288C: 9 reactions and 5 genes.

- H+ + indol-3-ylacetaldehyde + NADH => NAD + tryptophol in the cytoplasm. aldehyde dehydrogenase (tryptophol, NAD), encoded by ADH5 [YBR145W] or SFA1 [YDL168W] or ADH1 [YOL086C].
- formaldehyde + glutathione + NAD => H+ + NADH + S-formylglutathione in the cytoplasm. formaldehyde dehydrogenase, encoded by SFA1 [YDL168W].
- 3-(4-hydroxyphenyl)pyruvate + L-glutamate <=> 2-oxoglutarate + L-tyrosine in the cytoplasm. tyrosine transaminase, encoded by ARO8 [YGL202W].
- 3-(4-hydroxyphenyl)pyruvate + L-glutamate => 2-oxoglutarate + L-tyrosine in the cytoplasm. tyrosine transaminase, encoded by AAT2 [YLR027C].
- H2O + O(4)-phospho-L-tyrosine => L-tyrosine + phosphate in the cytoplasm. acid phosphatase / phosphotransferase, no gene assigned.
- 3-(4-hydroxyphenyl)pyruvate + oxygen => CO2 + homogentisate in the cytoplasm. 4-Hydroxyphenylpyruvate:oxygen oxidoreductase (hydroxylating,decarboxylating), no gene assigned.
- oxygen + homogentisate => H+ + 4-maleylacetoacetate in the cytoplasm. Homogentisate:oxygen 1,2-oxidoreductase (decyclizing), no gene assigned.
- 4-maleylacetoacetate => 4-fumarylacetoacetate in the cytoplasm. 4-Maleylacetoacetate cis-trans-isomerase, no gene assigned.
- H2O + 4-fumarylacetoacetate => fumarate + H+ + acetoacetate in the cytoplasm. 4-fumarylacetoacetate fumarylhydrolase, no gene assigned.

Subsystem: Tyrosine metabolism